One subsystem of ecKmarx (ecModels, model), a genome-scale metabolic model of an organism that the file does not name: 139 reactions and 7 genes.

reaction | equation | compartment | EC | gene rule | PMID
(2E)-octadecenoyl-[acp][m]+H+[m]+NADH[m]=>NAD[m]+octadecanoyl-[acp][m] | (2E)-octadecenoyl-[acp] + H+ + NADH -> NAD + octadecanoyl-[acp] | mitochondrion | 1.3.1.- | FAS1 | -
H2O[m]+octadecanoyl-[acp][m]=>ACP1[m]+stearate[m] | H2O + octadecanoyl-[acp] -> ACP1 + H+ + stearate | mitochondrion | 3.1.2.14 | FAS1 | -
acetyl-CoA:[acyl-carrier-protein] S-acetyltransferase | acetyl-CoA + ACP1 -> acetyl-ACP + CoA | mitochondrion | 2.3.1.38, 2.3.1.85, 2.3.1.86, 2.3.1.180 | FAS1 or FAS2 | -
Acyl-[acyl-carrier-protein]:malonyl-[acyl-carrier-protein] C-acyltransferase (decarboxylating) | acetyl-ACP + carboxyacetyl-ACP -> acetoacetyl-[acp] + ACP1 + CO2 | mitochondrion | 2.3.1.41, 2.3.1.85, 2.3.1.86, 2.3.1.179 | CEM1 | -
Malonyl-CoA:[acyl-carrier-protein] S-malonyltransferase | ACP1 + H+ + malonyl-CoA -> carboxyacetyl-ACP + CoA | mitochondrion | 2.3.1.39, 2.3.1.85, 2.3.1.86 | FAS1 or MCT1 | -
Malonyl-CoA:[acyl-carrier-protein] S-malonyltransferase (reversible) | carboxyacetyl-ACP + CoA -> ACP1 + H+ + malonyl-CoA | mitochondrion | 2.3.1.39, 2.3.1.85, 2.3.1.86 | FAS1 or MCT1 | -
Acetyl-CoA:carbon-dioxide ligase (ADP-forming) (reversible) | holo-[carboxylase] [mitochondrion] + malonyl-CoA [mitochondrion] -> acetyl-CoA [cytoplasm] + carboxybiotin-carboxyl-carrier protein [mitochondrion] | several | 6.4.1.2 | ACC1 | -
acetyl-CoA:[acyl-carrier-protein] S-acetyltransferase | acetyl-CoA + ACP1 -> acetyl-ACP + CoA | cytoplasm | 2.3.1.38, 2.3.1.85, 2.3.1.86, 2.3.1.180 | FAS1 or FAS2 | -
Acyl-[acyl-carrier-protein]:malonyl-[acyl-carrier-protein] C-acyltransferase (decarboxylating) | acetyl-ACP + carboxyacetyl-ACP -> acetoacetyl-[acp] + ACP1 + CO2 | cytoplasm | 2.3.1.41, 2.3.1.85, 2.3.1.86, 2.3.1.179 | CEM1 | -
Malonyl-CoA:[acyl-carrier-protein] S-malonyltransferase | ACP1 + H+ + malonyl-CoA -> carboxyacetyl-ACP + CoA | cytoplasm | 2.3.1.39, 2.3.1.85, 2.3.1.86 | FAS1 or FAS2 or MCT1 | -
dodecanoyl-[acyl-carrier-protein]:malonyl-[acyl-carrier-protein] C-acyltransferase (decarboxylating) | carboxyacetyl-ACP + dodecanoyl-[acp] -> 3-oxotetradecanoyl-[acp] + ACP1 + CO2 | cytoplasm | 2.3.1.41, 2.3.1.85, 2.3.1.86, 2.3.1.179 | CEM1 or FAS1 or FAS2 | -
H2O[c]+tetradecanoyl-[acp][c]<=>ACP1[c]+myristate[c] (reversible) | ACP1 + H+ + myristate -> H2O + tetradecanoyl-[acp] | cytoplasm | 3.1.2.14 | FAS1 | -
Tetradecanoyl-[acyl-carrier protein]:malonyl-CoA C-acyltransferase(decarboxylating, oxoacyl- and enoyl-reducing) | NAD + tetradecanoyl-[acp] -> H+ + NADH + trans-tetradec-2-enoyl-[acp] | cytoplasm | 1.3.1.9, 2.3.1.86 | FAS1 or FAS2 | -
(3R)-3-Hydroxypalmitoyl-[acyl-carrier-protein] hydro-lyase (reversible) | H2O + trans-tetradec-2-enoyl-[acp] -> (3R)-3-hydroxytetradecanoyl-[acp] | cytoplasm | 2.3.1.85, 2.3.1.86, 4.2.1.61 | FAS1 or FAS2 | -
(3R)-3-Hydroxytetradecanoyl-[acyl-carrier-protein]:NADP+ oxidoreductase | (3R)-3-hydroxytetradecanoyl-[acp] + NADP(+) -> 3-oxotetradecanoyl-[acp] + H+ + NADPH | cytoplasm | 1.1.1.100, 2.3.1.85, 2.3.1.86 | FAS1 or FAS2 | -
(3R)-3-Hydroxytetradecanoyl-[acyl-carrier-protein]:NADP+ oxidoreductase (reversible) | 3-oxotetradecanoyl-[acp] + H+ + NADPH -> (3R)-3-hydroxytetradecanoyl-[acp] + NADP(+) | cytoplasm | 1.1.1.100, 2.3.1.85, 2.3.1.86 | FAS1 or FAS2 | -
Butyryl-[acyl-carrier protein]:malonyl-CoA C-acyltransferase(decarboxylating, oxoacyl- and enoyl-reducing and thioester-hydrolysing) | butyryl-[acp] + NADP(+) -> but-2-enoyl-[acp] + H+ + NADPH | cytoplasm | 1.3.1.10 | ETR1 | -
(3R)-3-Hydroxybutanoyl-[acyl-carrier-protein] hydro-lyase (reversible) | but-2-enoyl-[acp] + H2O -> (3R)-3-hydroxybutanoyl-[acp] | cytoplasm | 4.2.1.58 | FAS1 | -
(3R)-3-Hydroxybutanoyl-[acyl-carrier-protein] hydro-lyase | (3R)-3-hydroxybutanoyl-[acp] -> but-2-enoyl-[acp] + H2O | cytoplasm | 4.2.1.58 | FAS1 | -
Butyryl-[acyl-carrier protein]:malonyl-CoA C-acyltransferase(decarboxylating, oxoacyl- and enoyl-reducing) (reversible) | but-2-enoyl-[acp] + H+ + NADH -> butyryl-[acp] + NAD | cytoplasm | 1.3.1.9, 2.3.1.86 | FAS1 or FAS2 | -
Butyryl-[acyl-carrier protein]:malonyl-CoA C-acyltransferase(decarboxylating, oxoacyl- and enoyl-reducing) | butyryl-[acp] + NAD -> but-2-enoyl-[acp] + H+ + NADH | cytoplasm | 1.3.1.9, 2.3.1.86 | FAS1 or FAS2 | -
Butyryl-[acyl-carrier protein]:malonyl-CoA C-acyltransferase(decarboxylating, oxoacyl- and enoyl-reducing and thioester-hydrolysing) (reversible) | but-2-enoyl-[acp] + H+ + NADPH -> butyryl-[acp] + NADP(+) | cytoplasm | 1.3.1.10 | ETR1 | -
(3R)-3-Hydroxybutanoyl-[acyl-carrier protein]:NADP+ oxidoreductase | (3R)-3-hydroxybutanoyl-[acp] + NADP(+) -> acetoacetyl-[acp] + H+ + NADPH | cytoplasm | 1.1.1.100, 2.3.1.85, 2.3.1.86 | FAS2 | -
(3R)-3-Hydroxybutanoyl-[acyl-carrier protein]:NADP+ oxidoreductase (reversible) | acetoacetyl-[acp] + H+ + NADPH -> (3R)-3-hydroxybutanoyl-[acp] + NADP(+) | cytoplasm | 1.1.1.100, 2.3.1.85, 2.3.1.86 | FAS2 | -
(3R)-3-Hydroxydecanoyl-[acyl-carrier-protein]:NADP+ oxidoreductase | (3R)-3-hydroxydecanoyl-[acp] + NADP(+) -> 3-oxodecanoyl-[acp] + H+ + NADPH | cytoplasm | 1.1.1.100, 2.3.1.85, 2.3.1.86 | FAS1 or FAS2 | -
(3R)-3-Hydroxydecanoyl-[acyl-carrier-protein]:NADP+ oxidoreductase (reversible) | 3-oxodecanoyl-[acp] + H+ + NADPH -> (3R)-3-hydroxydecanoyl-[acp] + NADP(+) | cytoplasm | 1.1.1.100, 2.3.1.85, 2.3.1.86 | FAS1 or FAS2 | -
(3R)-3-Hydroxyoctanoyl-[acyl-carrier-protein]:NADP+ oxidoreductase | (3R)-3-hydroxyoctanoyl-[acp] + NADP(+) -> 3-oxooctanoyl-[acp] + H+ + NADPH | cytoplasm | 1.1.1.100, 2.3.1.85, 2.3.1.86 | FAS1 or FAS2 | -
(3R)-3-Hydroxyoctanoyl-[acyl-carrier-protein]:NADP+ oxidoreductase (reversible) | 3-oxooctanoyl-[acp] + H+ + NADPH -> (3R)-3-hydroxyoctanoyl-[acp] + NADP(+) | cytoplasm | 1.1.1.100, 2.3.1.85, 2.3.1.86 | FAS1 or FAS2 | -
(3R)-3-Hydroxypalmitoyl-[acyl-carrier-protein]:NADP+ oxidoreductase | (3R)-3-hydroxypalmitoyl-[acp] + NADP(+) -> 3-oxohexadecanoyl-[acp] + H+ + NADPH | cytoplasm | 1.1.1.100, 2.3.1.85, 2.3.1.86 | FAS1 or FAS2 | -
(3R)-3-Hydroxypalmitoyl-[acyl-carrier-protein]:NADP+ oxidoreductase (reversible) | 3-oxohexadecanoyl-[acp] + H+ + NADPH -> (3R)-3-hydroxypalmitoyl-[acp] + NADP(+) | cytoplasm | 1.1.1.100, 2.3.1.85, 2.3.1.86 | FAS1 or FAS2 | -
Dodecanoyl-[acyl-carrier protein]: malonyl-CoA C-acyltransferase(decarboxylating, oxoacyl- and enoyl-reducing and thioester-hydrolysing) | dodecanoyl-[acp] + NADP(+) -> H+ + NADPH + trans-dodec-2-enoyl-[acp] | cytoplasm | 1.3.1.10, 2.3.1.85 | ETR1 | -
Dodecanoyl-[acyl-carrier protein]:malonyl-CoA C-acyltransferase(decarboxylating, oxoacyl- and enoyl-reducing) (reversible) | H+ + NADH + trans-dodec-2-enoyl-[acp] -> dodecanoyl-[acp] + NAD | cytoplasm | 1.3.1.9, 2.3.1.86 | FAS1 or FAS2 | -
Dodecanoyl-[acyl-carrier-protein] hydrolase | dodecanoyl-[acp] + H2O -> ACP1 + H+ + laurate | cytoplasm | 3.1.2.14, 3.1.2.21 | FAS1 | -
Dodecanoyl-[acyl-carrier protein]:malonyl-CoA C-acyltransferase(decarboxylating, oxoacyl- and enoyl-reducing) | dodecanoyl-[acp] + NAD -> H+ + NADH + trans-dodec-2-enoyl-[acp] | cytoplasm | 1.3.1.9, 2.3.1.86 | FAS1 or FAS2 | -
Dodecanoyl-[acyl-carrier protein]: malonyl-CoA C-acyltransferase(decarboxylating, oxoacyl- and enoyl-reducing and thioester-hydrolysing) (reversible) | H+ + NADPH + trans-dodec-2-enoyl-[acp] -> dodecanoyl-[acp] + NADP(+) | cytoplasm | 1.3.1.10, 2.3.1.85 | ETR1 | -
(3R)-3-Hydroxyhexanoyl-[acyl-carrier-protein]:NADP+ oxidoreductase | (R)-3-hydroxyhexanoyl-[acp] + NADP(+) -> 3-oxohexanoyl-[acp] + H+ + NADPH | cytoplasm | 1.1.1.100, 2.3.1.85, 2.3.1.86 | FAS1 or FAS2 | -
(3R)-3-Hydroxyhexanoyl-[acyl-carrier-protein]:NADP+ oxidoreductase (reversible) | 3-oxohexanoyl-[acp] + H+ + NADPH -> (R)-3-hydroxyhexanoyl-[acp] + NADP(+) | cytoplasm | 1.1.1.100, 2.3.1.85, 2.3.1.86 | FAS1 or FAS2 | -
Hexanoyl-[acyl-carrier protein]:oxoacyl- and enoyl-reducing and thioester-hydrolysing) | hexanoyl-[acp] + NADP(+) -> H+ + NADPH + trans-hex-2-enoyl-[acp] | cytoplasm | 1.3.1.10, 2.3.1.85 | ETR1 | -
(3R)-3-Hydroxybutanoyl-[acyl-carrier-protein] hydro-lyase (reversible) | H2O + trans-hex-2-enoyl-[acp] -> (R)-3-hydroxyhexanoyl-[acp] | cytoplasm | 2.3.1.85, 2.3.1.86, 4.2.1.58 | FAS1 or FAS2 | -
(3R)-3-Hydroxybutanoyl-[acyl-carrier-protein] hydro-lyase | (R)-3-hydroxyhexanoyl-[acp] -> H2O + trans-hex-2-enoyl-[acp] | cytoplasm | 2.3.1.85, 2.3.1.86, 4.2.1.58 | FAS1 or FAS2 | -
Hexanoyl-[acyl-carrier protein]:malonyl-CoA C-acyltransferase(decarboxylating, oxoacyl- and enoyl-reducing) (reversible) | H+ + NADH + trans-hex-2-enoyl-[acp] -> hexanoyl-[acp] + NAD | cytoplasm | 1.3.1.9, 2.3.1.86 | FAS1 or FAS2 | -
Hexanoyl-[acyl-carrier protein]:malonyl-CoA C-acyltransferase(decarboxylating, oxoacyl- and enoyl-reducing) | hexanoyl-[acp] + NAD -> H+ + NADH + trans-hex-2-enoyl-[acp] | cytoplasm | 1.3.1.9, 2.3.1.86 | FAS1 or FAS2 | -
Hexanoyl-[acyl-carrier protein]:oxoacyl- and enoyl-reducing and thioester-hydrolysing) (reversible) | H+ + NADPH + trans-hex-2-enoyl-[acp] -> hexanoyl-[acp] + NADP(+) | cytoplasm | 1.3.1.10, 2.3.1.85 | ETR1 | -
Octanoyl-[acyl-carrier protein]:malonyl-CoA C-acyltransferase(decarboxylating, oxoacyl- and enoyl-reducing and thioester-hydrolysing) | NADP(+) + octanoyl-ACP -> H+ + NADPH + trans-oct-2-enoyl-[acp] | cytoplasm | 1.3.1.10, 2.3.1.85 | ETR1 | -
(3R)-3-Hydroxybutanoyl-[acyl-carrier-protein] hydro-lyase; (reversible) | H2O + trans-oct-2-enoyl-[acp] -> (3R)-3-hydroxyoctanoyl-[acp] | cytoplasm | 2.3.1.85, 2.3.1.86, 4.2.1.58, 4.2.1.59 | FAS1 or FAS2 | -
(3R)-3-Hydroxybutanoyl-[acyl-carrier-protein] hydro-lyase; | (3R)-3-hydroxyoctanoyl-[acp] -> H2O + trans-oct-2-enoyl-[acp] | cytoplasm | 2.3.1.85, 2.3.1.86, 4.2.1.58, 4.2.1.59 | FAS1 or FAS2 | -
Octanoyl-[acyl-carrier protein]:malonyl-CoA C-acyltransferase(decarboxylating, oxoacyl- and enoyl-reducing) (reversible) | H+ + NADH + trans-oct-2-enoyl-[acp] -> NAD + octanoyl-ACP | cytoplasm | 1.3.1.9, 2.3.1.86 | FAS1 or FAS2 | -
Octanoyl-[acyl-carrier protein]:malonyl-CoA C-acyltransferase(decarboxylating, oxoacyl- and enoyl-reducing) | NAD + octanoyl-ACP -> H+ + NADH + trans-oct-2-enoyl-[acp] | cytoplasm | 1.3.1.9, 2.3.1.86 | FAS1 or FAS2 | -
Octanoyl-[acyl-carrier protein]:malonyl-CoA C-acyltransferase(decarboxylating, oxoacyl- and enoyl-reducing and thioester-hydrolysing) (reversible) | H+ + NADPH + trans-oct-2-enoyl-[acp] -> NADP(+) + octanoyl-ACP | cytoplasm | 1.3.1.10, 2.3.1.85 | ETR1 | -
Decanoyl-[acyl-carrier protein]:malonyl-CoA C-acyltransferase(decarboxylating, oxoacyl- and enoyl-reducing and thioester-hydrolysing) | decanoyl-[acp] + NADP(+) -> H+ + NADPH + trans-dec-2-enoyl-[acp] | cytoplasm | 1.3.1.10, 2.3.1.85 | ETR1 | -
(3R)-3-Hydroxybutanoyl-[acyl-carrier-protein] hydro-lyase (reversible) | H2O + trans-dec-2-enoyl-[acp] -> (3R)-3-hydroxydecanoyl-[acp] | cytoplasm | 2.3.1.85, 2.3.1.86, 4.2.1.58, 4.2.1.60 | FAS1 or FAS2 | -
(3R)-3-Hydroxybutanoyl-[acyl-carrier-protein] hydro-lyase | (3R)-3-hydroxydecanoyl-[acp] -> H2O + trans-dec-2-enoyl-[acp] | cytoplasm | 2.3.1.85, 2.3.1.86, 4.2.1.58, 4.2.1.60 | FAS1 or FAS2 | -
Decanoyl-[acyl-carrier protein]:malonyl-CoA C-acyltransferase(decarboxylating, oxoacyl- and enoyl-reducing) (reversible) | H+ + NADH + trans-dec-2-enoyl-[acp] -> decanoyl-[acp] + NAD | cytoplasm | 1.3.1.9, 2.3.1.86 | FAS1 or FAS2 | -
Decanoyl-[acyl-carrier protein]:malonyl-CoA C-acyltransferase(decarboxylating, oxoacyl- and enoyl-reducing) | decanoyl-[acp] + NAD -> H+ + NADH + trans-dec-2-enoyl-[acp] | cytoplasm | 1.3.1.9, 2.3.1.86 | FAS1 or FAS2 | -
Decanoyl-[acyl-carrier protein]:malonyl-CoA C-acyltransferase(decarboxylating, oxoacyl- and enoyl-reducing and thioester-hydrolysing) (reversible) | H+ + NADPH + trans-dec-2-enoyl-[acp] -> decanoyl-[acp] + NADP(+) | cytoplasm | 1.3.1.10, 2.3.1.85 | ETR1 | -
(3R)-3-Hydroxydodecanoyl-[acyl-carrier-protein]:NADP+ oxidoreductase | (R)-3-hydroxydodecanoyl-[acp] + NADP(+) -> 3-oxododecanoyl-[acp] + H+ + NADPH | cytoplasm | 1.1.1.100, 2.3.1.85, 2.3.1.86 | FAS1 or FAS2 | -
(3R)-3-Hydroxydodecanoyl-[acyl-carrier-protein]:NADP+ oxidoreductase (reversible) | 3-oxododecanoyl-[acp] + H+ + NADPH -> (R)-3-hydroxydodecanoyl-[acp] + NADP(+) | cytoplasm | 1.1.1.100, 2.3.1.85, 2.3.1.86 | FAS1 or FAS2 | -
Tetradecanoyl-[acyl-carrier protein]:malonyl-CoA C-acyltransferase(decarboxylating, oxoacyl- and enoyl-reducing and thioester-hydrolysing) | NADP(+) + tetradecanoyl-[acp] -> H+ + NADPH + trans-tetradec-2-enoyl-[acp] | cytoplasm | 1.3.1.10, 2.3.1.85 | ETR1 | -
Tetradecanoyl-[acyl-carrier protein]:malonyl-CoA C-acyltransferase(decarboxylating, oxoacyl- and enoyl-reducing) (reversible) | H+ + NADH + trans-tetradec-2-enoyl-[acp] -> NAD + tetradecanoyl-[acp] | cytoplasm | 1.3.1.9, 2.3.1.86 | FAS1 or FAS2 | -
Tetradecanoyl-[acyl-carrier protein]:malonyl-[acyl-carrier-protein] C-acyltransferase (decarboxylating) | carboxyacetyl-ACP + tetradecanoyl-[acp] -> 3-oxohexadecanoyl-[acp] + ACP1 + CO2 | cytoplasm | 2.3.1.41, 2.3.1.85, 2.3.1.86, 2.3.1.179 | CEM1 or FAS1 or FAS2 | -
H2O[c]+tetradecanoyl-[acp][c]<=>ACP1[c]+myristate[c] | H2O + tetradecanoyl-[acp] -> ACP1 + H+ + myristate | cytoplasm | 3.1.2.14 | FAS1 | -
Tetradecanoyl-[acyl-carrier protein]:malonyl-CoA C-acyltransferase(decarboxylating, oxoacyl- and enoyl-reducing and thioester-hydrolysing) (reversible) | H+ + NADPH + trans-tetradec-2-enoyl-[acp] -> NADP(+) + tetradecanoyl-[acp] | cytoplasm | 1.3.1.10, 2.3.1.85 | ETR1 | -
Hexadecanoyl-[acyl-carrier protein:malonyl-CoA C-acyltransferase(decarboxylating, oxoacyl- and enoyl-reducing and thioester-hydrolysing) | hexadecanoyl-[acp] + NADP(+) -> H+ + NADPH + trans-hexadec-2-enoyl-[acp] | cytoplasm | 1.3.1.10, 2.3.1.85 | ETR1 | -
(3R)-3-Hydroxypalmitoyl-[acyl-carrier-protein] hydro-lyase (reversible) | H2O + trans-hexadec-2-enoyl-[acp] -> (3R)-3-hydroxypalmitoyl-[acp] | cytoplasm | 2.3.1.85, 2.3.1.86, 4.2.1.61 | FAS1 or FAS2 | -
(3R)-3-Hydroxypalmitoyl-[acyl-carrier-protein] hydro-lyase | (3R)-3-hydroxypalmitoyl-[acp] -> H2O + trans-hexadec-2-enoyl-[acp] | cytoplasm | 2.3.1.85, 2.3.1.86, 4.2.1.61 | FAS1 or FAS2 | -
Hexadecanoyl-[acyl-carrier protein]:malonyl-CoA C-acyltransferase(decarboxylating, oxoacyl- and enoyl-reducing) (reversible) | H+ + NADH + trans-hexadec-2-enoyl-[acp] -> hexadecanoyl-[acp] + NAD | cytoplasm | 1.3.1.9, 2.3.1.86 | FAS1 or FAS2 | -
Oleoyl-[acyl-carrier protein] hydrolase | H2O + hexadecanoyl-[acp] -> ACP1 + H+ + palmitate | cytoplasm | 2.3.1.85, 3.1.2.14 | FAS1 | -
Hexadecanoyl-[acyl-carrier protein]:malonyl-CoA C-acyltransferase(decarboxylating, oxoacyl- and enoyl-reducing) | hexadecanoyl-[acp] + NAD -> H+ + NADH + trans-hexadec-2-enoyl-[acp] | cytoplasm | 1.3.1.9, 2.3.1.86 | FAS1 or FAS2 | -
Hexadecanoyl-[acyl-carrier protein:malonyl-CoA C-acyltransferase(decarboxylating, oxoacyl- and enoyl-reducing and thioester-hydrolysing) (reversible) | H+ + NADPH + trans-hexadec-2-enoyl-[acp] -> hexadecanoyl-[acp] + NADP(+) | cytoplasm | 1.3.1.10, 2.3.1.85 | ETR1 | -
carboxyacetyl-ACP[c]+hexadecanoyl-[acp][c]=>3-oxostearoyl-[acp][c]+ACP1[c]+carbon dioxide[c] | carboxyacetyl-ACP + hexadecanoyl-[acp] -> 3-oxostearoyl-[acp] + ACP1 + CO2 | cytoplasm | 2.3.1.41, 2.3.1.179, 2.3.1.- | CEM1 or FAS2 | -
3-oxostearoyl-[acp][c]+H+[c]+NADPH[c]=>3-hydroxyoctadecanoyl-[acp][c]+NADP(+)[c] | 3-oxostearoyl-[acp] + H+ + NADPH -> 3-hydroxyoctadecanoyl-[acp] + NADP(+) | cytoplasm | 1.1.1.100 | FAS2 | -
3-hydroxyoctadecanoyl-[acp][c]=>(2E)-octadecenoyl-[acp][c]+H2O[c] | 3-hydroxyoctadecanoyl-[acp] -> (2E)-octadecenoyl-[acp] + H2O | cytoplasm | 4.2.1.- | - | -
(2E)-octadecenoyl-[acp][c]+H+[c]+NADH[c]=>NAD[c]+octadecanoyl-[acp][c] | (2E)-octadecenoyl-[acp] + H+ + NADH -> NAD + octadecanoyl-[acp] | cytoplasm | 1.3.1.- | FAS1 | -
Acyl-[acyl-carrier-protein],hydrogen-donor:oxygen oxidoreductase | H+ + NADH + octadecanoyl-[acp] + oxygen -> 2 H2O + NAD + oleoyl-[acp] | cytoplasm | 1.14.19.2 | - | -
Oleoyl-[acyl-carrier-protein] hydrolase | H2O + oleoyl-[acp] -> ACP1 + H+ + oleate | cytoplasm | 3.1.2.14 | FAS1 | -
H2O[c]+octadecanoyl-[acp][c]=>ACP1[c]+stearate[c] | H2O + octadecanoyl-[acp] -> ACP1 + H+ + stearate | cytoplasm | 3.1.2.14 | FAS1 | -
H+[c]+hexadecanoyl-[acp][c]+NADH[c]+oxygen[c]=>2 H2O[c]+hexadecenoyl-[acp][c]+NAD[c] | H+ + hexadecanoyl-[acp] + NADH + oxygen -> 2 H2O + hexadecenoyl-[acp] + NAD | cytoplasm | 1.14.19.2 | - | -
H2O[c]+hexadecenoyl-[acp][c]=>ACP1[c]+palmitoleate[c] | H2O + hexadecenoyl-[acp] -> ACP1 + H+ + palmitoleate | cytoplasm | 3.1.2.14, 3.1.2.- | FAS1 | -
(3R)-3-Hydroxybutanoyl-[acyl-carrier-protein] hydro-lyase | (R)-3-hydroxydodecanoyl-[acp] -> H2O + trans-dodec-2-enoyl-[acp] | cytoplasm | 2.3.1.85, 2.3.1.86, 4.2.1.58, 4.2.1.60 | FAS1 or FAS2 | -
(3R)-3-Hydroxybutanoyl-[acyl-carrier-protein] hydro-lyase (reversible) | H2O + trans-dodec-2-enoyl-[acp] -> (R)-3-hydroxydodecanoyl-[acp] | cytoplasm | 2.3.1.85, 2.3.1.86, 4.2.1.58, 4.2.1.60 | FAS1 or FAS2 | -
Decanoyl-[acyl-carrier protein]:malonyl-[acyl-carrier-protein] C-acyltransferase (decarboxylating) | carboxyacetyl-ACP + decanoyl-[acp] -> 3-oxododecanoyl-[acp] + ACP1 + CO2 | cytoplasm | 2.3.1.41, 2.3.1.85, 2.3.1.86, 2.3.1.179 | CEM1 or FAS1 or FAS2 | -
decanoyl-[acp][c]+H2O[c]=>ACP1[c]+decanoate[c] | decanoyl-[acp] + H2O -> ACP1 + decanoate + H+ | cytoplasm | 3.1.2.- | KLMA_40090 | -
Octanoyl-[acyl-carrier protein]:malonyl-[acyl-carrier-protein] C-acyltransferase (decarboxylating) | carboxyacetyl-ACP + octanoyl-ACP -> 3-oxodecanoyl-[acp] + ACP1 + CO2 | cytoplasm | 2.3.1.41, 2.3.1.85, 2.3.1.86, 2.3.1.179 | CEM1 or FAS1 or FAS2 | -
hexanoyl-[acyl-carrier protein]:malonyl-[acyl-carrier-protein] C-acyltransferase (decarboxylating) | carboxyacetyl-ACP + hexanoyl-[acp] -> 3-oxooctanoyl-[acp] + ACP1 + CO2 | cytoplasm | 2.3.1.41, 2.3.1.85, 2.3.1.86, 2.3.1.179 | CEM1 or FAS1 or FAS2 | -
butyryl-[acyl-carrier protein]:malonyl-[acyl-carrier-protein] C-acyltransferase (decarboxylating) | butyryl-[acp] + carboxyacetyl-ACP -> 3-oxohexanoyl-[acp] + ACP1 + CO2 | cytoplasm | 2.3.1.41, 2.3.1.85, 2.3.1.86, 2.3.1.179 | CEM1 or FAS1 or FAS2 | -
(3R)-3-Hydroxypalmitoyl-[acyl-carrier-protein] hydro-lyase | (3R)-3-hydroxytetradecanoyl-[acp] -> H2O + trans-tetradec-2-enoyl-[acp] | cytoplasm | 2.3.1.85, 2.3.1.86, 4.2.1.61 | FAS1 or FAS2 | -
Malonyl-CoA:[acyl-carrier-protein] S-malonyltransferase (reversible) | carboxyacetyl-ACP + CoA -> ACP1 + H+ + malonyl-CoA | cytoplasm | 2.3.1.39, 2.3.1.85, 2.3.1.86 | FAS1 or FAS2 or MCT1 | -
Acetyl-CoA:carbon-dioxide ligase (ADP-forming) (reversible) | holo-[carboxylase] + malonyl-CoA -> acetyl-CoA + carboxybiotin-carboxyl-carrier protein | cytoplasm | 6.4.1.2 | ACC1 | -
Acetyl-CoA:carbon-dioxide ligase (ADP-forming) | acetyl-CoA + carboxybiotin-carboxyl-carrier protein -> holo-[carboxylase] + malonyl-CoA | cytoplasm | 6.4.1.2 | ACC1 | -
biotin-carboxyl-carrier-protein:carbon-dioxide ligase (ADP-forming) | ATP + bicarbonate + holo-[carboxylase] -> ADP + carboxybiotin-carboxyl-carrier protein + H+ + phosphate | cytoplasm | 6.3.4.14 | ACC1 | -
biotin-carboxyl-carrier-protein:carbon-dioxide ligase (ADP-forming) (reversible) | ADP + carboxybiotin-carboxyl-carrier protein + H+ + phosphate -> ATP + bicarbonate + holo-[carboxylase] | cytoplasm | 6.3.4.14 | ACC1 | -
Acetyl-CoA:carbon-dioxide ligase (ADP-forming) | acetyl-CoA [cytoplasm] + carboxybiotin-carboxyl-carrier protein [mitochondrion] -> holo-[carboxylase] [mitochondrion] + malonyl-CoA [mitochondrion] | several | 6.4.1.2 | ACC1 | -
biotin-carboxyl-carrier-protein:carbon-dioxide ligase (ADP-forming) | ATP + bicarbonate + holo-[carboxylase] -> ADP + carboxybiotin-carboxyl-carrier protein + H+ + phosphate | mitochondrion | 6.3.4.14 | ACC1 | -
biotin-carboxyl-carrier-protein:carbon-dioxide ligase (ADP-forming) (reversible) | ADP + carboxybiotin-carboxyl-carrier protein + H+ + phosphate -> ATP + bicarbonate + holo-[carboxylase] | mitochondrion | 6.3.4.14 | ACC1 | -
(3R)-3-Hydroxybutanoyl-[acyl-carrier protein]:NADP+ oxidoreductase (reversible) | acetoacetyl-[acp] + H+ + NADPH -> (3R)-3-hydroxybutanoyl-[acp] + NADP(+) | mitochondrion | 1.1.1.100, 2.3.1.85, 2.3.1.86 | FAS2 | -
Butyryl-[acyl-carrier protein]:malonyl-CoA C-acyltransferase(decarboxylating, oxoacyl- and enoyl-reducing and thioester-hydrolysing) | butyryl-[acp] + NADP(+) -> but-2-enoyl-[acp] + H+ + NADPH | mitochondrion | 1.3.1.10 | ETR1 | -
(3R)-3-Hydroxybutanoyl-[acyl-carrier-protein] hydro-lyase (reversible) | but-2-enoyl-[acp] + H2O -> (3R)-3-hydroxybutanoyl-[acp] | mitochondrion | 4.2.1.58 | FAS1 | -
(3R)-3-Hydroxybutanoyl-[acyl-carrier-protein] hydro-lyase | (3R)-3-hydroxybutanoyl-[acp] -> but-2-enoyl-[acp] + H2O | mitochondrion | 4.2.1.58 | FAS1 | -
Butyryl-[acyl-carrier protein]:malonyl-CoA C-acyltransferase(decarboxylating, oxoacyl- and enoyl-reducing) (reversible) | but-2-enoyl-[acp] + H+ + NADH -> butyryl-[acp] + NAD | mitochondrion | 1.3.1.9, 2.3.1.86 | FAS1 or FAS2 | -
Butyryl-[acyl-carrier protein]:malonyl-CoA C-acyltransferase(decarboxylating, oxoacyl- and enoyl-reducing) | butyryl-[acp] + NAD -> but-2-enoyl-[acp] + H+ + NADH | mitochondrion | 1.3.1.9, 2.3.1.86 | FAS1 or FAS2 | -
Butyryl-[acyl-carrier protein]:malonyl-CoA C-acyltransferase(decarboxylating, oxoacyl- and enoyl-reducing and thioester-hydrolysing) (reversible) | but-2-enoyl-[acp] + H+ + NADPH -> butyryl-[acp] + NADP(+) | mitochondrion | 1.3.1.10 | ETR1 | -
(3R)-3-Hydroxybutanoyl-[acyl-carrier protein]:NADP+ oxidoreductase | (3R)-3-hydroxybutanoyl-[acp] + NADP(+) -> acetoacetyl-[acp] + H+ + NADPH | mitochondrion | 1.1.1.100, 2.3.1.85, 2.3.1.86 | FAS2 | -
(3R)-3-Hydroxydecanoyl-[acyl-carrier-protein]:NADP+ oxidoreductase | (3R)-3-hydroxydecanoyl-[acp] + NADP(+) -> 3-oxodecanoyl-[acp] + H+ + NADPH | mitochondrion | 1.1.1.100, 2.3.1.85, 2.3.1.86 | FAS2 | -
(3R)-3-Hydroxydecanoyl-[acyl-carrier-protein]:NADP+ oxidoreductase (reversible) | 3-oxodecanoyl-[acp] + H+ + NADPH -> (3R)-3-hydroxydecanoyl-[acp] + NADP(+) | mitochondrion | 1.1.1.100, 2.3.1.85, 2.3.1.86 | FAS2 | -
Dodecanoyl-[acyl-carrier protein]: malonyl-CoA C-acyltransferase(decarboxylating, oxoacyl- and enoyl-reducing and thioester-hydrolysing) | dodecanoyl-[acp] + NADP(+) -> H+ + NADPH + trans-dodec-2-enoyl-[acp] | mitochondrion | 1.3.1.10, 2.3.1.85 | ETR1 | -
Dodecanoyl-[acyl-carrier protein]:malonyl-CoA C-acyltransferase(decarboxylating, oxoacyl- and enoyl-reducing) (reversible) | H+ + NADH + trans-dodec-2-enoyl-[acp] -> dodecanoyl-[acp] + NAD | mitochondrion | 1.3.1.9, 2.3.1.86 | FAS1 or FAS2 | -
Dodecanoyl-[acyl-carrier protein]:malonyl-CoA C-acyltransferase(decarboxylating, oxoacyl- and enoyl-reducing) | dodecanoyl-[acp] + NAD -> H+ + NADH + trans-dodec-2-enoyl-[acp] | mitochondrion | 1.3.1.9, 2.3.1.86 | FAS1 or FAS2 | -
Dodecanoyl-[acyl-carrier protein]: malonyl-CoA C-acyltransferase(decarboxylating, oxoacyl- and enoyl-reducing and thioester-hydrolysing) (reversible) | H+ + NADPH + trans-dodec-2-enoyl-[acp] -> dodecanoyl-[acp] + NADP(+) | mitochondrion | 1.3.1.10, 2.3.1.85 | ETR1 | -
Hexanoyl-[acyl-carrier protein]:oxoacyl- and enoyl-reducing and thioester-hydrolysing) | hexanoyl-[acp] + NADP(+) -> H+ + NADPH + trans-hex-2-enoyl-[acp] | mitochondrion | 1.3.1.10, 2.3.1.85 | ETR1 | -
(3R)-3-Hydroxybutanoyl-[acyl-carrier-protein] hydro-lyase (reversible) | H2O + trans-hex-2-enoyl-[acp] -> (R)-3-hydroxyhexanoyl-[acp] | mitochondrion | 2.3.1.85, 2.3.1.86, 4.2.1.58 | FAS1 or FAS2 | -
(3R)-3-Hydroxybutanoyl-[acyl-carrier-protein] hydro-lyase | (R)-3-hydroxyhexanoyl-[acp] -> H2O + trans-hex-2-enoyl-[acp] | mitochondrion | 2.3.1.85, 2.3.1.86, 4.2.1.58 | FAS1 or FAS2 | -
Hexanoyl-[acyl-carrier protein]:malonyl-CoA C-acyltransferase(decarboxylating, oxoacyl- and enoyl-reducing) (reversible) | H+ + NADH + trans-hex-2-enoyl-[acp] -> hexanoyl-[acp] + NAD | mitochondrion | 1.3.1.9, 2.3.1.86 | FAS1 or FAS2 | -
Hexanoyl-[acyl-carrier protein]:malonyl-CoA C-acyltransferase(decarboxylating, oxoacyl- and enoyl-reducing) | hexanoyl-[acp] + NAD -> H+ + NADH + trans-hex-2-enoyl-[acp] | mitochondrion | 1.3.1.9, 2.3.1.86 | FAS1 or FAS2 | -
Hexanoyl-[acyl-carrier protein]:oxoacyl- and enoyl-reducing and thioester-hydrolysing) (reversible) | H+ + NADPH + trans-hex-2-enoyl-[acp] -> hexanoyl-[acp] + NADP(+) | mitochondrion | 1.3.1.10, 2.3.1.85 | ETR1 | -
Octanoyl-[acyl-carrier protein]:malonyl-CoA C-acyltransferase(decarboxylating, oxoacyl- and enoyl-reducing and thioester-hydrolysing) | NADP(+) + octanoyl-ACP -> H+ + NADPH + trans-oct-2-enoyl-[acp] | mitochondrion | 1.3.1.10, 2.3.1.85 | ETR1 | -
(3R)-3-Hydroxybutanoyl-[acyl-carrier-protein] hydro-lyase; (reversible) | H2O + trans-oct-2-enoyl-[acp] -> (3R)-3-hydroxyoctanoyl-[acp] | mitochondrion | 2.3.1.85, 2.3.1.86, 4.2.1.58, 4.2.1.59 | FAS1 or FAS2 | -
(3R)-3-Hydroxybutanoyl-[acyl-carrier-protein] hydro-lyase; | (3R)-3-hydroxyoctanoyl-[acp] -> H2O + trans-oct-2-enoyl-[acp] | mitochondrion | 2.3.1.85, 2.3.1.86, 4.2.1.58, 4.2.1.59 | FAS1 or FAS2 | -
Octanoyl-[acyl-carrier protein]:malonyl-CoA C-acyltransferase(decarboxylating, oxoacyl- and enoyl-reducing) (reversible) | H+ + NADH + trans-oct-2-enoyl-[acp] -> NAD + octanoyl-ACP | mitochondrion | 1.3.1.9, 2.3.1.86 | FAS1 or FAS2 | -
Octanoyl-[acyl-carrier protein]:malonyl-CoA C-acyltransferase(decarboxylating, oxoacyl- and enoyl-reducing) | NAD + octanoyl-ACP -> H+ + NADH + trans-oct-2-enoyl-[acp] | mitochondrion | 1.3.1.9, 2.3.1.86 | FAS1 or FAS2 | -
Octanoyl-[acyl-carrier protein]:malonyl-CoA C-acyltransferase(decarboxylating, oxoacyl- and enoyl-reducing and thioester-hydrolysing) (reversible) | H+ + NADPH + trans-oct-2-enoyl-[acp] -> NADP(+) + octanoyl-ACP | mitochondrion | 1.3.1.10, 2.3.1.85 | ETR1 | -
Decanoyl-[acyl-carrier protein]:malonyl-CoA C-acyltransferase(decarboxylating, oxoacyl- and enoyl-reducing and thioester-hydrolysing) | decanoyl-[acp] + NADP(+) -> H+ + NADPH + trans-dec-2-enoyl-[acp] | mitochondrion | 1.3.1.10, 2.3.1.85 | ETR1 | -
(3R)-3-Hydroxybutanoyl-[acyl-carrier-protein] hydro-lyase (reversible) | H2O + trans-dec-2-enoyl-[acp] -> (3R)-3-hydroxydecanoyl-[acp] | mitochondrion | 2.3.1.85, 2.3.1.86, 4.2.1.58, 4.2.1.60 | FAS1 or FAS2 | -
(3R)-3-Hydroxybutanoyl-[acyl-carrier-protein] hydro-lyase | (3R)-3-hydroxydecanoyl-[acp] -> H2O + trans-dec-2-enoyl-[acp] | mitochondrion | 2.3.1.85, 2.3.1.86, 4.2.1.58, 4.2.1.60 | FAS1 or FAS2 | -
Decanoyl-[acyl-carrier protein]:malonyl-CoA C-acyltransferase(decarboxylating, oxoacyl- and enoyl-reducing) (reversible) | H+ + NADH + trans-dec-2-enoyl-[acp] -> decanoyl-[acp] + NAD | mitochondrion | 1.3.1.9, 2.3.1.86 | FAS1 or FAS2 | -
Decanoyl-[acyl-carrier protein]:malonyl-CoA C-acyltransferase(decarboxylating, oxoacyl- and enoyl-reducing) | decanoyl-[acp] + NAD -> H+ + NADH + trans-dec-2-enoyl-[acp] | mitochondrion | 1.3.1.9, 2.3.1.86 | FAS1 or FAS2 | -
Decanoyl-[acyl-carrier protein]:malonyl-CoA C-acyltransferase(decarboxylating, oxoacyl- and enoyl-reducing and thioester-hydrolysing) (reversible) | H+ + NADPH + trans-dec-2-enoyl-[acp] -> decanoyl-[acp] + NADP(+) | mitochondrion | 1.3.1.10, 2.3.1.85 | ETR1 | -
Tetradecanoyl-[acyl-carrier protein]:malonyl-CoA C-acyltransferase(decarboxylating, oxoacyl- and enoyl-reducing and thioester-hydrolysing) | NADP(+) + tetradecanoyl-[acp] -> H+ + NADPH + trans-tetradec-2-enoyl-[acp] | mitochondrion | 1.3.1.10, 2.3.1.85 | ETR1 | -
(3R)-3-Hydroxypalmitoyl-[acyl-carrier-protein] hydro-lyase (reversible) | H2O + trans-tetradec-2-enoyl-[acp] -> (3R)-3-hydroxytetradecanoyl-[acp] | mitochondrion | 2.3.1.85, 2.3.1.86, 4.2.1.61 | FAS1 or FAS2 | -
(3R)-3-Hydroxypalmitoyl-[acyl-carrier-protein] hydro-lyase | (3R)-3-hydroxytetradecanoyl-[acp] -> H2O + trans-tetradec-2-enoyl-[acp] | mitochondrion | 2.3.1.85, 2.3.1.86, 4.2.1.61 | FAS1 or FAS2 | -
Tetradecanoyl-[acyl-carrier protein]:malonyl-CoA C-acyltransferase(decarboxylating, oxoacyl- and enoyl-reducing) (reversible) | H+ + NADH + trans-tetradec-2-enoyl-[acp] -> NAD + tetradecanoyl-[acp] | mitochondrion | 1.3.1.9, 2.3.1.86 | FAS1 or FAS2 | -
Tetradecanoyl-[acyl-carrier protein]:malonyl-CoA C-acyltransferase(decarboxylating, oxoacyl- and enoyl-reducing) | NAD + tetradecanoyl-[acp] -> H+ + NADH + trans-tetradec-2-enoyl-[acp] | mitochondrion | 1.3.1.9, 2.3.1.86 | FAS1 or FAS2 | -
Tetradecanoyl-[acyl-carrier protein]:malonyl-CoA C-acyltransferase(decarboxylating, oxoacyl- and enoyl-reducing and thioester-hydrolysing) (reversible) | H+ + NADPH + trans-tetradec-2-enoyl-[acp] -> NADP(+) + tetradecanoyl-[acp] | mitochondrion | 1.3.1.10, 2.3.1.85 | ETR1 | -
Hexadecanoyl-[acyl-carrier protein:malonyl-CoA C-acyltransferase(decarboxylating, oxoacyl- and enoyl-reducing and thioester-hydrolysing) | hexadecanoyl-[acp] + NADP(+) -> H+ + NADPH + trans-hexadec-2-enoyl-[acp] | mitochondrion | 1.3.1.10, 2.3.1.85 | ETR1 | -
(3R)-3-Hydroxypalmitoyl-[acyl-carrier-protein] hydro-lyase (reversible) | H2O + trans-hexadec-2-enoyl-[acp] -> (3R)-3-hydroxypalmitoyl-[acp] | mitochondrion | 2.3.1.85, 2.3.1.86, 4.2.1.61 | FAS1 or FAS2 | -
(3R)-3-Hydroxypalmitoyl-[acyl-carrier-protein] hydro-lyase | (3R)-3-hydroxypalmitoyl-[acp] -> H2O + trans-hexadec-2-enoyl-[acp] | mitochondrion | 2.3.1.85, 2.3.1.86, 4.2.1.61 | FAS1 or FAS2 | -
Hexadecanoyl-[acyl-carrier protein]:malonyl-CoA C-acyltransferase(decarboxylating, oxoacyl- and enoyl-reducing) (reversible) | H+ + NADH + trans-hexadec-2-enoyl-[acp] -> hexadecanoyl-[acp] + NAD | mitochondrion | 1.3.1.9, 2.3.1.86 | FAS1 or FAS2 | -
Hexadecanoyl-[acyl-carrier protein]:malonyl-CoA C-acyltransferase(decarboxylating, oxoacyl- and enoyl-reducing) | hexadecanoyl-[acp] + NAD -> H+ + NADH + trans-hexadec-2-enoyl-[acp] | mitochondrion | 1.3.1.9, 2.3.1.86 | FAS1 or FAS2 | -
Hexadecanoyl-[acyl-carrier protein:malonyl-CoA C-acyltransferase(decarboxylating, oxoacyl- and enoyl-reducing and thioester-hydrolysing) (reversible) | H+ + NADPH + trans-hexadec-2-enoyl-[acp] -> hexadecanoyl-[acp] + NADP(+) | mitochondrion | 1.3.1.10, 2.3.1.85 | ETR1 | -
H2O[m]+hexadecenoyl-[acp][m]=>ACP1[m]+palmitoleate[m] | H2O + hexadecenoyl-[acp] -> ACP1 + H+ + palmitoleate | mitochondrion | 3.1.2.14, 3.1.2.- | FAS1 | -

Genes: FAS1, FAS2, MCT1, CEM1, ACC1, ETR1, KLMA_40090

Subsystem: Fatty acid biosynthesis